Arachidonic acid metabolism in Taylorella equigenitalis ATCC 35865
Subsystem of Path2Models BMID000000142776, a genome-scale metabolic model of Taylorella equigenitalis ATCC 35865. It holds 1 reaction and 1 gene.
The model assigns no subsystems; reactions are grouped by the KEGG pathway of their KEGG reaction, so a group may be only a fragment of its pathway. Arrows are two-way because the pipeline did not curate directions.

1. (5-Glutamyl)-peptide:amino-acid 5-glutamyltransferase (MNXR59551_i), EC 2.3.2.2
   H(+) + an L-amino acid + leukotriene C4 <=> 5-L-glutamyl amino acid + leukotriene D4  (intracellular)
   Genes: KUI_0938